One subsystem of SRR9275062.asm1 (Gibbons-Lab/2021_microbiome_course_data), a genome-scale metabolic model of an organism or community that the file does not name: 5 reactions and 6 genes.
The model file names no subsystems; reactions are grouped by the subsystem or pathway that their identifiers have in BiGG, VMH, KEGG or MetaCyc, so a group may be only a fragment of its pathway.

1. Aldehyde dehydrogenase  formaldehyde  NAD, EC 1.2.1.46
   Formaldehyde + H2O + NAD+ → Formate + 2 H+ + NADH  (cytosol)
   Genes: k141_13_67 or k141_22_116

2. CYTBD2
   2 H+ [cytosol] + Menaquinol 8 [cytosol] + 0.5 O2 [cytosol] → H2O [cytosol] + 2 H+ [extracellular space] + Menaquinone 8 [cytosol]
   Genes: k141_153_36 and k141_92_69

3. Nitronate Monooxygenase
   Ethanolamine + Reduced FMN + O2 → Acetaldehyde + FMN C17H19N4O9P + Nitrite + 6 H+  (cytosol)
   Genes: k141_92_60

4. CMCBTFL
   Carboxymycobactin T (R=8 carbon, final carbon is carboxyl group) [cytosol] + Iron (Fe3+) [extracellular space] → Iron(III) chelated carboxymycobactin T (R=8 carbon, final carbon is carboxyl group) [cytosol]
   Genes: k141_104_186

5. CMCBTFU
   Iron(III) chelated carboxymycobactin T (R=8 carbon, final carbon is carboxyl group) → Carboxymycobactin T (R=8 carbon, final carbon is carboxyl group) + Iron (Fe3+) + H+  (cytosol)
   Genes: k141_104_186

Genes: k141_13_67, k141_22_116, k141_104_186, k141_153_36, k141_92_69, k141_92_60

Subsystem: Redox Metabolism